# Cardiolipin Biosynthesis CL(22:5(7Z,10Z,13Z,16Z,19Z)/16:0/14:0/20:2(11Z,14Z)) (SMP0234007)

Organism: Homo sapiens
Category: Metabolite Pathway / Metabolic

## Description
Cardiolipin (CL) is an important component of the inner mitochondrial membrane where it constitutes about 20% of the total lipid composition. It is essential for the optimal function of numerous enzymes that are involved in mitochondrial energy metabolism (Wikipedia). Cardiolipin biosynthesis occurs mainly in the mitochondria, but there also exists an alternative synthesis route for CDP-diacylglycerol that takes place in the endoplasmic reticulum. This second route may supplement this pathway. All membrane-localized enzymes are coloured dark green in the image. First, dihydroxyacetone phosphate (or glycerone phosphate) from glycolysis is used by the cytosolic enzyme glycerol-3-phosphate dehydrogenase [NAD(+)] to synthesize sn-glycerol 3-phosphate. Second, the mitochondrial outer membrane enzyme glycerol-3-phosphate acyltransferase esterifies an acyl-group to the sn-1 position of sn-glycerol 3-phosphate to form 1-acyl-sn-glycerol 3-phosphate (lysophosphatidic acid or LPA). Third, the enzyme 1-acyl-sn-glycerol-3-phosphate acyltransferase converts LPA into phosphatidic acid (PA or 1,2-diacyl-sn-glycerol 3-phosphate) by esterifying an acyl-group to the sn-2 position of the glycerol backbone. PA is then transferred to the inner mitochondrial membrane to continue cardiolipin synthesis. Fourth, magnesium-dependent phosphatidate cytidylyltransferase catalyzes the conversion of PA into CDP-diacylglycerol. Fifth, CDP-diacylglycerol--glycerol-3-phosphate 3-phosphatidyltransferase synthesizes phosphatidylglycerophosphate (PGP). Sixth, phosphatidylglycerophosphatase and protein-tyrosine phosphatase dephosphorylates PGP to form phosphatidylglycerol (PG). Last, cardiolipin synthase catalyzes the synthesis of cardiolipin by transferring a phosphatidyl group from a second CDP-diacylglycerol to PG. It requires a divalent metal cation cofactor.

## Reactions among these elements
1. Cytidine triphosphate + PA(22:5(7Z,10Z,13Z,16Z,19Z)/16:0) => Pyrophosphate + CDP-DG(22:5(7Z,10Z,13Z,16Z,19Z)/16:0); enzyme: Phosphatidate cytidylyltransferase 2 (CDS2)
2. Dihydroxyacetone phosphate + NADH => Glycerol 3-phosphate + NAD; enzyme: Glycerol-3-phosphate dehydrogenase [NAD(+)], cytoplasmic (GPD1)
3. CDP-DG(22:5(7Z,10Z,13Z,16Z,19Z)/16:0) + Glycerol 3-phosphate => PGP(22:5(7Z,10Z,13Z,16Z,19Z)/16:0) + Cytidine monophosphate; enzyme: CDP-diacylglycerol--glycerol-3-phosphate 3-phosphatidyltransferase, mitochondrial (PGS1)
4. Clupanodonoyl-CoA + Glycerol 3-phosphate => Coenzyme A + LysoPA(22:5(7Z,10Z,13Z,16Z,19Z)/0:0); enzyme: Glycerol-3-phosphate acyltransferase (GPAM)

## Proteins
Glycerol-3-phosphate dehydrogenase [NAD(+)], cytoplasmic (GPD1, P21695); 1-Acyl-sn-glycerol-3-phosphate acyltransferase epsilon (AGPAT5, Q9NUQ2); Phosphatidate cytidylyltransferase 2 (CDS2, O95674); CDP-diacylglycerol--glycerol-3-phosphate 3-phosphatidyltransferase, mitochondrial (PGS1, Q32NB8); Phosphatidylglycerophosphatase and protein-tyrosine phosphatase 1 (PTPMT1, Q8WUK0); Cardiolipin synthase (CRLS1, Q9UJA2); Glycerol-3-phosphate acyltransferase

## Genes in the diagram
GPAM

## Metabolites
CDP-DG(22:5(7Z,10Z,13Z,16Z,19Z)/16:0); Clupanodonoyl-CoA; Coenzyme A; Cytidine monophosphate; Cytidine triphosphate; Dihydroxyacetone phosphate; Glycerol 3-phosphate; Hydrogen Ion; LysoPA(22:5(7Z,10Z,13Z,16Z,19Z)/0:0); NAD; NADH; PA(22:5(7Z,10Z,13Z,16Z,19Z)/16:0); PG(16:0/16:0); PGP(22:5(7Z,10Z,13Z,16Z,19Z)/16:0); Phosphate; Pyrophosphate; Water

## References
PMID 16678169, PMID 21173190, PMID 22409430, PMID 18238778, PMID 24549054, PMID 7772607, PMID 14702039, PMID 17974005